1496.3067.PATRIC.KEGGprot.bhi (csbl/cdifficile_diet_interactions): Histidine metabolism
Organism: an organism or community that the file does not name
15 reactions and 21 genes.
The model file names no subsystems; reactions are grouped by the subsystem or pathway that their identifiers have in BiGG, VMH, KEGG or MetaCyc, so a group may be only a fragment of its pathway.
Identifiers like cdc:CD196_1419 are KEGG genes, often of other species, which seem to stand in for this genome's matching genes.

1. Phosphoribosyladenosine Triphosphate:Pyrophosphate Phosphoribosyltransferase, EC 2.4.2.17
   ATP + PRPP => Phosphoribosyl-ATP + PPi + H+  (cytosol)
   Genes: cdc:CD196_1419 or cdf:CD630_15480

2. Phosphoribosyl-Atp Pyrophosphatase, EC 3.6.1.31
   H2O + Phosphoribosyl-ATP => Phosphoribosyl-AMP + PPi + 2 H+  (cytosol)
   Genes: cdf:CD630_15540

3. 1-(5-phospho-D-ribosyl)-AMP 1,6-hydrolase, EC 3.5.4.19
   H2O + Phosphoribosyl-AMP <=> phosphoribosylformiminoaicar-phosphate  (cytosol)
   Genes: cdf:CD630_15540

4. 1-(5-Phosphoribosyl)-5-[(5-Phosphoribosylamino)Methylideneamino]Imidazole-4-Carboxamide Ketol-Isomerase, EC 5.3.1.16
   phosphoribosylformiminoaicar-phosphate <=> phosphoribulosylformimino-AICAR-phosphate  (cytosol)
   Genes: cdf:CD630_15520

5. GLUTAMIDOTRANS-RXN, EC 2.4.2.-, 4.1.3.-, 4.3.2.10
   phosphoribulosylformimino-AICAR-phosphate + L-Glutamine => D-erythro-imidazol-glycerol-phosphate + L-Glutamate + H+ + AICAR  (cytosol)
   Genes: cdc:CD196_1425 or cdf:CD630_15510

6. 5-Amino-2-oxopentanoate:2-oxoglutarate aminotransferase, EC 2.6.1.9
   imidazole acetol-phosphate + L-Glutamate <=> 2-Oxoglutarate + L-histidinol-phosphate  (cytosol)
   Genes: cdf:CD630_22000 or tep:TepRe1_2041 or cdf:CD630_15490

7. HISTIDPHOS-RXN, EC 3.1.3.15
   L-histidinol-phosphate + H2O => L-Histidinol + Phosphate  (cytosol)
   Genes: pste:PSTEL_21570 or cdc:CD196_0683 or cdf:CD630_10690 or pbj:VN24_16180 or cdf:CD630_21910 or meku:HUW50_06775

8. Histidinol dehydrogenase, EC 1.1.1.23
   NAD + L-Histidinol <=> NADH + H+ + L-Histidinal  (cytosol)
   Genes: cdf:CD630_15820

9. Histidinal dehydrogenase, EC 1.1.1.23
   L-Histidinal + H2O + NAD <=> L-Histidine + NADH + 2 H+  (cytosol)
   Genes: cdf:CD630_15820

10. L-Histidine Ammonia-Lyase (Urocanate-Forming), EC 4.3.1.3
   L-Histidine => Urocanate + NH3  (cytosol)

11. 4,5-Dihydro-4-oxo-5-imidazolepropanoate hydro-lyase, EC 4.2.1.49
   4-Imidazolone-5-propanoate <=> H2O + Urocanate  (cytosol)

12. 5-Formiminotetrahydrofolate:L-glutamate N-formiminotransferase, EC 2.1.2.5
   5-Formiminotetrahydrofolate + L-Glutamate <=> N-Formimino-L-glutamate + Tetrahydrofolate  (cytosol)
   Genes: bbau:AEM51_01765

13. D-erythro-1-(Imidazol-4-yl)glycerol 3-phosphate hydro-lyase, EC 4.2.1.19
   D-erythro-imidazol-glycerol-phosphate => H2O + imidazole acetol-phosphate  (cytosol)
   Genes: cdf:CD630_15500

14. 4-imidazolone-5-propanoate amidohydrolase, EC 3.5.2.7
   4-Imidazolone-5-propanoate + H2O => N-Formimino-L-glutamate  (cytosol)
   Genes: tpk:JO40_03860 or abi:Aboo_1291

15. Imidazole acetaldehyde:NAD+ oxidoreductase, EC 1.2.1.3
   Imidazole acetaldehyde + H2O + NAD <=> 4-Imidazoleacetate + NADH + 2 H+  (cytosol)
   Genes: cdc:CD196_2070